Pathway: Metabolic pathways - Aeribacillus composti (part 7 of 7)
KEGG pathway acop01100
Organism: Aeribacillus composti (Prokaryotes > Bacteria > Bacilli > Aeribacillus)
Projected from a reference pathway through KEGG orthologs, so not all of it need apply to this organism.

## Further reactions
* N-Acetyl-D-glucosamine 6-phosphate <=> N-Acetylmuramic acid 6-phosphate. (R)-Lactate + N-Acetyl-D-glucosamine 6-phosphate <=> N-Acetylmuramic acid 6-phosphate + H2O (R08555, EC 4.2.1.126). Catalysed by N-acetylmuramic acid 6-phosphate etherase: murQ (RI196_01165).
* 3-(Methylthio)propanoate <=> 1,2-Dihydroxy-5-(methylthio)pent-1-en-3-one. 1,2-Dihydroxy-5-(methylthio)pent-1-en-3-one + Oxygen <=> 3-(Methylthio)propanoate + Formate + CO (R07363, EC 1.13.11.53). Catalysed by 1,2-dihydroxy-3-keto-5-methylthiopentene dioxygenase: RI196_15855.
* CDP-diacylglycerol <=> Phosphatidylglycerophosphate. CDP-diacylglycerol + sn-Glycerol 3-phosphate <=> CMP + Phosphatidylglycerophosphate (R01801, EC 2.7.8.5). Catalysed by CDP-diacylglycerol---glycerol-3-phosphate 3-phosphatidyltransferase: pgsA (RI196_10400).
* Cardiolipin <=> Phosphatidylglycerol. 2 Phosphatidylglycerol <=> Cardiolipin + Glycerol (R07390, EC 2.7.8.-). Catalysed by cardiolipin synthase A/B: cls (RI196_05470).
* D-Glucose 6-phosphate <=> D-Glucose. ATP + D-Glucose <=> ADP + D-Glucose 6-phosphate (R00299, EC 2.7.1.2). Catalysed by glucokinase: RI196_12630.
* D-Glucose 6-phosphate <=> D-Fructose 6-phosphate (R00771, EC 5.3.1.9). Catalysed by glucose-6-phosphate isomerase: RI196_04600.
* D-Ornithine <=> 5-Amino-2-oxopentanoic acid. D-Ornithine + 2-Oxo acid <=> 5-Amino-2-oxopentanoic acid + D-Amino acid (R02459, EC 2.6.1.21). Catalysed by D-alanine transaminase: dat.
* Glutathione <=> Cys-Gly. Glutathione + H2O <=> Cys-Gly + L-Glutamate (R00494, EC 3.4.19.13). Catalysed by gamma-glutamyltranspeptidase / glutathione hydrolase: ggt (RI196_07780).
* Cys-Gly <=> Glycine + L-Cysteine. Cys-Gly + H2O <=> L-Cysteine + Glycine (R00899, EC 3.4.11.1). Catalysed by leucyl aminopeptidase: RI196_04450.
* Glutathione <=> (5-L-Glutamyl)-L-amino acid. Glutathione + L-Amino acid <=> Cys-Gly + (5-L-Glutamyl)-L-amino acid (R01262, EC 2.3.2.2). Catalysed by gamma-glutamyltranspeptidase / glutathione hydrolase: ggt.
* R-S-Glutathione <=> R-S-Cysteinylglycine. R-S-Glutathione + H2O <=> R-S-Cysteinylglycine + L-Glutamate (R03916, EC 2.3.2.2). Catalysed by gamma-glutamyltranspeptidase / glutathione hydrolase: ggt.
* R-S-Cysteinylglycine <=> S-Substituted L-cysteine. R-S-Cysteinylglycine + H2O <=> S-Substituted L-cysteine + Glycine (R04951, EC 3.4.11.1). Catalysed by leucyl aminopeptidase: RI196_04450.
* Glutathione disulfide <=> Glutathione. Hydrogen peroxide + 2 Glutathione <=> Glutathione disulfide + 2 H2O (R00274, EC 1.11.1.9). Catalysed by glutathione peroxidase: RI196_08185, RI196_17000.
* L-Fucose <=> L-Fuculose (R03163, EC 5.3.1.25, 5.3.1.3). Catalysed by L-fucose/D-arabinose isomerase: RI196_03130.
* L-Fuculose 1-phosphate <=> Glycerone phosphate. L-Fuculose 1-phosphate <=> Glycerone phosphate + (S)-Lactaldehyde (R02262, EC 4.1.2.17). Catalysed by L-fuculose-phosphate aldolase: RI196_03120.
* Nitroalkane <=> Nitrite. Ethylnitronate + Oxygen + Reduced FMN <=> Acetaldehyde + Nitrite + FMN + H2O (R00025, EC 1.13.12.16). Catalysed by nitronate monooxygenase: RI196_01290.
* L-Asparagine <=> L-Aspartate. L-Asparagine + H2O <=> L-Aspartate + Ammonia (R00485, EC 3.5.1.1). Catalysed by L-asparaginase: RI196_11850.
* Nitrile <=> Ammonia. Nitrile + 2 H2O <=> Carboxylate + Ammonia (R00540, EC 3.5.5.1). Catalysed by nitrilase: RI196_16015, RI196_16975.
* L-Asparagine <=> L-Aspartate. ATP + L-Aspartate + L-Glutamine + H2O <=> AMP + Diphosphate + L-Asparagine + L-Glutamate (R00578, EC 6.3.5.4). Catalysed by asparagine synthase (glutamine-hydrolysing): asnB (RI196_05225).
* ITP <=> IDP. ITP + H2O <=> IDP + Orthophosphate (R00719, EC 3.6.1.73). Catalysed by inosine/xanthosine triphosphatase: RI196_05025.
* ITP <=> IMP. ITP + H2O <=> IMP + Diphosphate (R00720, EC 3.6.1.66). Catalysed by XTP/dITP diphosphohydrolase: RI196_13595.
* ITP <=> IDP. ATP + IDP <=> ADP + ITP (R00722, EC 2.7.4.6). Catalysed by nucleoside-diphosphate kinase: ndk.
* Ethanol <=> Acetaldehyde. Ethanol + NAD+ <=> Acetaldehyde + NADH + H+ (R00754, EC 1.1.1.1). Catalysed by alcohol dehydrogenase, propanol-preferring: adhP.
* Maltose 6'-phosphate <=> D-Glucose 6-phosphate. H2O + Maltose 6'-phosphate <=> D-Glucose + D-Glucose 6-phosphate (R00838, EC 3.2.1.122). Catalysed by maltose-6'-phosphate glucosidase: RI196_15695.
* D-Sorbitol <=> D-Fructose. D-Sorbitol + NAD+ <=> D-Fructose + NADH + H+ (R00875, EC 1.1.1.14). Catalysed by L-iditol 2-dehydrogenase: RI196_01270, RI196_02585, RI196_16940, RI196_16950.
* D-Ribose <=> D-Ribose 5-phosphate. ATP + D-Ribose <=> ADP + D-Ribose 5-phosphate (R01051, EC 2.7.1.15). Catalysed by ribokinase: rbsK (RI196_01425).
* ADP-ribose <=> D-Ribose 5-phosphate. ADP-ribose + H2O <=> AMP + D-Ribose 5-phosphate (R01054, EC 3.6.1.13, 3.6.1.-). Catalysed by ADP-ribose diphosphatase: RI196_12115.
* Butanal <=> Butanoyl-CoA. Butanal + CoA + NAD+ <=> Butanoyl-CoA + NADH + H+ (R01172, EC 1.2.1.10). Catalysed by acetaldehyde dehydrogenase (acetylating): RI196_09005; acetaldehyde dehydrogenase: RI196_01660.
* O-Acetyl-L-homoserine <=> L-Homocysteine. O-Acetyl-L-homoserine + Hydrogen sulfide <=> L-Homocysteine + Acetate (R01287, EC 2.5.1.49). Catalysed by O-acetylhomoserine (thiol)-lyase: RI196_06420.
* 2-Oxosuccinamate <=> Oxaloacetate. 2-Oxosuccinamate + H2O <=> Oxaloacetate + Ammonia (R00348, EC 3.5.1.3). Catalysed by omega-amidase: RI196_15840.
* Acyl-[acyl-carrier protein] <=> trans-2,3-Dehydroacyl-[acyl-carrier protein]. Acyl-[acyl-carrier protein] + NADP+ <=> trans-2,3-Dehydroacyl-[acyl-carrier protein] + NADPH + H+ (R01404, EC 1.3.1.10, 1.3.1.104). Catalysed by enoyl-[acyl-carrier protein] reductase I: fabI; enoyl-[acyl-carrier protein] reductase III: fabL.
* 5-Methylcytosine <=> Thymine. 5-Methylcytosine + H2O <=> Thymine + Ammonia (R01411, EC 3.5.4.1). Catalysed by cytosine/creatinine deaminase: RI196_07500, RI196_07505.
* D-Xylose <=> D-Xylonolactone. D-Xylose + NAD+ <=> D-Xylonolactone + NADH + H+ (R01429, EC 1.1.1.121, 1.1.1.175). Catalysed by D-xylose 1-dehydrogenase (NADP+, D-xylono-1,5-lactone-forming): RI196_02215, RI196_17190.
* D-Xylose <=> D-Xylonolactone. D-Xylose + NADP+ <=> D-Xylonolactone + NADPH + H+ (R01430, EC 1.1.1.179). Catalysed by D-xylose 1-dehydrogenase (NADP+, D-xylono-1,5-lactone-forming): RI196_02215, RI196_17190.
* D-Xylose <=> D-Xylulose (R01432, EC 5.3.1.5). Catalysed by xylose isomerase: xylA.
* Cob(I)alamin <=> Cobamide coenzyme. ATP + Cob(I)alamin <=> Triphosphate + Cobamide coenzyme (R01492, EC 2.5.1.17). Catalysed by cob(I)alamin adenosyltransferase: RI196_11930.
* Deoxycytidine <=> dCMP. dCMP + H2O <=> Deoxycytidine + Orthophosphate (R01664, EC 3.1.3.5). Catalysed by 5'/3'-nucleotidase: surE.
* (R)-S-Lactoylglutathione <=> (R)-Lactate. (R)-S-Lactoylglutathione + H2O <=> Glutathione + (R)-Lactate (R01736, EC 3.1.2.6). Catalysed by hydroxyacylglutathione hydrolase: RI196_12605.
* 2-Keto-D-gluconic acid <=> D-Gluconic acid. D-Gluconic acid + NADP+ <=> 2-Keto-D-gluconic acid + NADPH + H+ (R01739, EC 1.1.1.215). Catalysed by glyoxylate/hydroxypyruvate/2-ketogluconate reductase: RI196_16920.
* O-Acetyl-L-homoserine <=> L-Homoserine. Acetyl-CoA + L-Homoserine <=> CoA + O-Acetyl-L-homoserine (R01776, EC 2.3.1.31). Catalysed by homoserine O-succinyltransferase/O-acetyltransferase: metA.
* O-Acetyl-L-homoserine <=> L-Homocysteine. O-Acetyl-L-homoserine + Thiosulfate + Thioredoxin + H+ <=> L-Homocysteine + Sulfite + Thioredoxin disulfide + Acetate (R02026). Catalysed by cystathionine gamma-synthase: RI196_05660; O-acetylhomoserine (thiol)-lyase: RI196_06420.
* Imidazole-4-acetaldehyde <=> Imidazole-4-acetate. Imidazole-4-acetaldehyde + NAD+ + H2O <=> Imidazole-4-acetate + NADH + H+ (R04065, EC 1.2.1.3). Catalysed by aldehyde dehydrogenase (NAD+): RI196_08415, RI196_08625, RI196_09750, RI196_14795.
* D-Mannitol 1-phosphate <=> D-Fructose 6-phosphate. D-Mannitol 1-phosphate + NAD+ <=> D-Fructose 6-phosphate + NADH + H+ (R00758, EC 1.1.1.17). Catalysed by mannitol-1-phosphate 5-dehydrogenase: RI196_10105, RI196_16285, RI196_18160.
* (S)-Lactaldehyde <=> Methylglyoxal. (S)-Lactaldehyde + NADP+ <=> Methylglyoxal + NADPH + H+ (R02260, EC 1.1.1.283). Catalysed by methylglyoxal/glyoxal reductase: RI196_14665.
* (S)-Lactaldehyde <=> Methylglyoxal. (S)-Lactaldehyde + NAD+ <=> Methylglyoxal + NADH + H+ (R10715, EC 1.1.1.6). Catalysed by glycerol dehydrogenase: RI196_14715.
* Nicotinamide-beta-riboside <=> Nicotinamide. Nicotinamide-beta-riboside + Orthophosphate <=> Nicotinamide + alpha-D-Ribose 1-phosphate (R02294, EC 2.4.2.1). Catalysed by purine-nucleoside phosphorylase: RI196_12080; purine-nucleoside phosphorylase: deoD.
* Nicotinamide-beta-riboside <=> Nicotinamide D-ribonucleotide. Nicotinamide D-ribonucleotide + H2O <=> Nicotinamide-beta-riboside + Orthophosphate (R02323, EC 3.1.3.5). Catalysed by 5'/3'-nucleotidase: surE.
* Nicotinamide D-ribonucleotide <=> NAD+. ATP + Nicotinamide D-ribonucleotide <=> Diphosphate + NAD+ (R00137, EC 2.7.7.18). Catalysed by nicotinate-nucleotide adenylyltransferase: RI196_13060.
* L-Rhamnose <=> L-Rhamnulose (R02437, EC 5.3.1.14). Catalysed by L-rhamnose isomerase: rhaA (RI196_01390).
* L-Rhamnulose <=> L-Rhamnulose 1-phosphate. ATP + L-Rhamnulose <=> ADP + L-Rhamnulose 1-phosphate (R03014, EC 2.7.1.5). Catalysed by rhamnulokinase: rhaB, RI196_03125.
* Deoxycytidine <=> Deoxyuridine. Deoxycytidine + H2O <=> Deoxyuridine + Ammonia (R02485, EC 3.5.4.5). Catalysed by cytidine deaminase: RI196_12860.
* Deoxyuridine <=> dUMP. ATP + Deoxyuridine <=> ADP + dUMP (R02099, EC 2.7.1.21). Catalysed by thymidine kinase: RI196_17615.
* Deoxyuridine <=> dUMP. dUMP + H2O <=> Deoxyuridine + Orthophosphate (R02102, EC 3.1.3.5). Catalysed by 5'/3'-nucleotidase: surE.
* Deoxyuridine <=> Uracil. Deoxyuridine + Orthophosphate <=> Uracil + 2-Deoxy-D-ribose 1-phosphate (R02484, EC 2.4.2.2, 2.4.2.1). Catalysed by pyrimidine-nucleoside phosphorylase: RI196_12075; purine-nucleoside phosphorylase: RI196_12080; purine-nucleoside phosphorylase: deoD.
* Mannitol <=> D-Mannitol 1-phosphate. Protein N(pi)-phospho-L-histidine + Mannitol <=> Protein histidine + D-Mannitol 1-phosphate (R02704, EC 2.7.1.197). Catalysed by mannitol PTS system EIIA component: RI196_10110, RI196_16280; mannitol PTS system EIICBA or EIICB component: RI196_10120, RI196_16270, RI196_18150.
* beta-D-Fructose 6-phosphate <=> alpha-D-Glucose 6-phosphate. alpha-D-Glucose 6-phosphate <=> beta-D-Fructose 6-phosphate (R02740, EC 5.3.1.9). Catalysed by glucose-6-phosphate isomerase: RI196_04600.
* 2-Deoxy-D-ribose 1-phosphate <=> 2-Deoxy-D-ribose 5-phosphate (R02749, EC 5.4.2.7). Catalysed by phosphopentomutase: deoB.
* 2-Deoxy-D-ribose 5-phosphate <=> D-Glyceraldehyde 3-phosphate. 2-Deoxy-D-ribose 5-phosphate <=> D-Glyceraldehyde 3-phosphate + Acetaldehyde (R01066, EC 4.1.2.4). Catalysed by deoxyribose-phosphate aldolase: deoC (RI196_12945).
* 2-Deoxy-D-ribose 5-phosphate <=> Deoxyribose. 2-Deoxy-D-ribose 5-phosphate + ADP <=> Deoxyribose + ATP (R02750, EC 2.7.1.15). Catalysed by ribokinase: rbsK.
* 3-Oxoacyl-[acyl-carrier protein] <=> (3R)-3-Hydroxyacyl-[acyl-carrier protein]. (3R)-3-Hydroxyacyl-[acyl-carrier protein] + NADP+ <=> 3-Oxoacyl-[acyl-carrier protein] + NADPH + H+ (R02767, EC 1.1.1.100). Catalysed by 3-oxoacyl-[acyl-carrier protein] reductase: RI196_02590, RI196_02595, RI196_07095, RI196_07415, RI196_10420, fabG, RI196_13925.
* (3R)-3-Hydroxyacyl-[acyl-carrier protein] <=> trans-2,3-Dehydroacyl-[acyl-carrier protein]. (3R)-3-Hydroxyacyl-[acyl-carrier protein] <=> trans-2,3-Dehydroacyl-[acyl-carrier protein] + H2O (R10208, EC 4.2.1.59). Catalysed by 3-hydroxyacyl-[acyl-carrier-protein] dehydratase: fabZ.
* UDP-N-acetylmuramoyl-L-alanine <=> UDP-N-acetylmuramoyl-L-alanyl-D-glutamate. ATP + UDP-N-acetylmuramoyl-L-alanine + D-Glutamate <=> ADP + Orthophosphate + UDP-N-acetylmuramoyl-L-alanyl-D-glutamate (R02783, EC 6.3.2.9). Catalysed by UDP-N-acetylmuramoylalanine--D-glutamate ligase: murD (RI196_11220).
* UDP-N-acetylmuramoyl-L-alanyl-gamma-D-glutamyl-L-lysine <=> UDPMurNAc(oyl-L-Ala-D-gamma-Glu-L-Lys-D-Ala-D-Ala). ATP + UDP-N-acetylmuramoyl-L-alanyl-gamma-D-glutamyl-L-lysine + D-Alanyl-D-alanine <=> ADP + Orthophosphate + UDPMurNAc(oyl-L-Ala-D-gamma-Glu-L-Lys-D-Ala-D-Ala) (R04573, EC 6.3.2.10). Catalysed by UDP-N-acetylmuramoyl-tripeptide--D-alanyl-D-alanine ligase: murF.
* UDPMurNAc(oyl-L-Ala-D-gamma-Glu-L-Lys-D-Ala-D-Ala) <=> MurAc(oyl-L-Ala-D-gamma-Glu-L-Lys-D-Ala-D-Ala)-diphospho-undecaprenol. UDPMurNAc(oyl-L-Ala-D-gamma-Glu-L-Lys-D-Ala-D-Ala) + di-trans,poly-cis-Undecaprenyl phosphate <=> UMP + MurAc(oyl-L-Ala-D-gamma-Glu-L-Lys-D-Ala-D-Ala)-diphospho-undecaprenol (R05629, EC 2.7.8.13). Catalysed by phospho-N-acetylmuramoyl-pentapeptide-transferase: mraY.
* MurAc(oyl-L-Ala-D-gamma-Glu-L-Lys-D-Ala-D-Ala)-diphospho-undecaprenol <=> Undecaprenyl-diphospho-N-acetylmuramoyl-(N-acetylglucosamine)-L-alanyl-gamma-D-glutamyl-L-lysyl-D-alanyl-D-alanine. MurAc(oyl-L-Ala-D-gamma-Glu-L-Lys-D-Ala-D-Ala)-diphospho-undecaprenol + UDP-N-acetyl-alpha-D-glucosamine <=> Undecaprenyl-diphospho-N-acetylmuramoyl-(N-acetylglucosamine)-L-alanyl-gamma-D-glutamyl-L-lysyl-D-alanyl-D-alanine + UDP (R05662, EC 2.4.1.227). Catalysed by UDP-N-acetylglucosamine--N-acetylmuramyl-(pentapeptide) pyrophosphoryl-undecaprenol N-acetylglucosamine transferase: murG.
* XTP <=> Xanthosine 5'-phosphate. XTP + H2O <=> Xanthosine 5'-phosphate + Diphosphate (R02720, EC 3.6.1.66). Catalysed by XTP/dITP diphosphohydrolase: RI196_13595.
* Pantetheine <=> Pantetheine 4'-phosphate. ATP + Pantetheine <=> ADP + Pantetheine 4'-phosphate (R02971, EC 2.7.1.33). Catalysed by type III pantothenate kinase: RI196_00385; type II pantothenate kinase: coaW.
* 3-Mercaptolactate <=> Mercaptopyruvate. 3-Mercaptolactate + NAD+ <=> Mercaptopyruvate + NADH + H+ (R03104, EC 1.1.1.27). Catalysed by L-lactate dehydrogenase: RI196_18255.
* UDP-N-acetylmuramoyl-L-alanine <=> UDP-N-acetylmuramate. ATP + UDP-N-acetylmuramate + L-Alanine <=> ADP + Orthophosphate + UDP-N-acetylmuramoyl-L-alanine (R03193, EC 6.3.2.8). Catalysed by UDP-N-acetylmuramate--alanine ligase: murC (RI196_14265).
* O-Acetyl-L-homoserine <=> L-Cystathionine. O-Acetyl-L-homoserine + L-Cysteine <=> L-Cystathionine + Acetate (R03217, EC 2.5.1.48). Catalysed by cystathionine gamma-synthase: RI196_05660.
* 4-Trimethylammoniobutanal <=> 4-Trimethylammoniobutanoate. 4-Trimethylammoniobutanal + NAD+ + H2O <=> 4-Trimethylammoniobutanoate + NADH + H+ (R03283, EC 1.2.1.3). Catalysed by aldehyde dehydrogenase (NAD+): RI196_08415, RI196_08625, RI196_09750, RI196_14795.
* 3-Hydroxyphenylacetate <=> 3,4-Dihydroxyphenylacetate. 3-Hydroxyphenylacetate + Oxygen + NADH + H+ <=> 3,4-Dihydroxyphenylacetate + NAD+ + H2O (R03299, EC 1.14.14.9). Catalysed by 4-hydroxyphenylacetate 3-monooxygenase: RI196_07870, hpaB.
* 2',3'-Cyclic AMP <=> 3'-AMP. 2',3'-Cyclic AMP + H2O <=> 3'-AMP (R03537, EC 3.1.4.16). Catalysed by 2',3'-cyclic-nucleotide 2'-phosphodiesterase / 3'-nucleotidase: RI196_18070; 2',3'-cyclic-nucleotide 2'-phosphodiesterase: RI196_10380.
* 3'-AMP <=> Adenosine. 3'-AMP + H2O <=> Adenosine + Orthophosphate (R01562, EC 3.1.3.6). Catalysed by 2',3'-cyclic-nucleotide 2'-phosphodiesterase / 3'-nucleotidase: RI196_18070; 5'/3'-nucleotidase: surE.
* 2',3'-Cyclic UMP <=> 3'-UMP. 2',3'-Cyclic UMP + H2O <=> 3'-UMP (R03538, EC 3.1.4.16). Catalysed by 2',3'-cyclic-nucleotide 2'-phosphodiesterase / 3'-nucleotidase: RI196_18070; 2',3'-cyclic-nucleotide 2'-phosphodiesterase: RI196_10380.
* 3'-UMP <=> Uridine. 3'-UMP + H2O <=> Uridine + Orthophosphate (R01877, EC 3.1.3.6). Catalysed by 2',3'-cyclic-nucleotide 2'-phosphodiesterase / 3'-nucleotidase: RI196_18070; 5'/3'-nucleotidase: surE.
* Carbamate <=> Carbamoyl phosphate. ATP + Carbamate <=> ADP + Carbamoyl phosphate (R01395, EC 6.3.5.5). Catalysed by carbamoyl-phosphate synthase large subunit: RI196_02855, RI196_05380, carB; carbamoyl-phosphate synthase small subunit: RI196_05375, RI196_11080.
* D-Allose 6-phosphate <=> D-Allulose 6-phosphate (R09030, EC 5.3.1.6). Catalysed by ribose 5-phosphate isomerase B: rpiB.
* L-Selenocysteine <=> L-Alanine + Hydrogen selenide. L-Selenocysteine + Reduced acceptor <=> Hydrogen selenide + L-Alanine + Acceptor (R03599, EC 4.4.1.16). Catalysed by cysteine desulfurase / selenocysteine lyase: RI196_04285.
* Phylloquinone <=> Phylloquinol. Phylloquinone + NADH + H+ <=> Phylloquinol + NAD+ (R03816, EC 1.6.5.2). Catalysed by NAD(P)H dehydrogenase (quinone): RI196_14670; NAD(P)H dehydrogenase (quinone): wrbA; NAD(P)H dehydrogenase (quinone): RI196_06020.
* Glutaminyl-tRNA <=> L-Glutamyl-tRNA(Gln). Glutaminyl-tRNA + L-Glutamate + Orthophosphate + ADP <=> L-Glutamyl-tRNA(Gln) + L-Glutamine + ATP + H2O (R03905, EC 6.3.5.7). Catalysed by aspartyl-tRNA(Asn)/glutamyl-tRNA(Gln) amidotransferase subunit A: gatA (RI196_16655); aspartyl-tRNA(Asn)/glutamyl-tRNA(Gln) amidotransferase subunit B: gatB (RI196_16650); aspartyl-tRNA(Asn)/glutamyl-tRNA(Gln) amidotransferase subunit C: gatC (RI196_16660).
* L-Glutamyl-tRNA(Gln) <=> L-Glutamate. ATP + L-Glutamate + tRNA(Gln) <=> AMP + Diphosphate + L-Glutamyl-tRNA(Gln) (R03651, EC 6.1.1.24). Catalysed by nondiscriminating glutamyl-tRNA synthetase: gltX.
* 2',3'-Cyclic CMP <=> 3'-CMP. 2',3'-Cyclic CMP + H2O <=> 3'-CMP (R03929, EC 3.1.4.16). Catalysed by 2',3'-cyclic-nucleotide 2'-phosphodiesterase / 3'-nucleotidase: RI196_18070; 2',3'-cyclic-nucleotide 2'-phosphodiesterase: RI196_10380.
* 3'-CMP <=> Cytidine. 3'-CMP + H2O <=> Cytidine + Orthophosphate (R02370, EC 3.1.3.6). Catalysed by 2',3'-cyclic-nucleotide 2'-phosphodiesterase / 3'-nucleotidase: RI196_18070; 5'/3'-nucleotidase: surE.
* 2-Methylbut-2-enoyl-CoA <=> (S)-2-Methylbutanoyl-CoA. (S)-2-Methylbutanoyl-CoA + Acceptor <=> 2-Methylbut-2-enoyl-CoA + Reduced acceptor (R03172, EC 1.3.8.7). Catalysed by acyl-CoA dehydrogenase: RI196_07410.
* 4-Hydroxyphenylethanol <=> 4-Hydroxyphenylacetaldehyde. 4-Hydroxyphenylethanol + NAD+ <=> 4-Hydroxyphenylacetaldehyde + NADH + H+ (R04304, EC 1.1.1.90). Catalysed by aryl-alcohol dehydrogenase: RI196_02910, RI196_05990.
* 3-(3-Hydroxyphenyl)propanoic acid <=> 3-(2,3-Dihydroxyphenyl)propanoate. 3-(3-Hydroxyphenyl)propanoic acid + Oxygen + NADH + H+ <=> 3-(2,3-Dihydroxyphenyl)propanoate + H2O + NAD+ (R06786, EC 1.14.13.127). Catalysed by 3-(3-hydroxy-phenyl)propionate hydroxylase: RI196_03305.
* 5-Hydroxyindoleacetaldehyde <=> 5-Hydroxyindoleacetate. 5-Hydroxyindoleacetaldehyde + NAD+ + H2O <=> 5-Hydroxyindoleacetate + H+ + NADH (R04903, EC 1.2.1.3). Catalysed by aldehyde dehydrogenase (NAD+): RI196_08415, RI196_08625, RI196_09750, RI196_14795.
* Se-Methyl-L-selenocysteine <=> Methaneselenol. Se-Methyl-L-selenocysteine + H2O <=> Pyruvate + Ammonia + Methaneselenol (R09366, EC 4.4.1.1). Catalysed by cystathionine gamma-lyase: RI196_15275.
* L-Selenocysteine <=> L-Selenocystathionine. O-Phosphorylhomoserine + L-Selenocysteine <=> L-Selenocystathionine + Orthophosphate (R04944, EC 2.5.1.48). Catalysed by cystathionine gamma-synthase: RI196_05660.
* L-Selenocystathionine <=> Selenohomocysteine. L-Selenocystathionine + H2O <=> Selenohomocysteine + Ammonia + Pyruvate (R04941, EC 4.4.1.13). Catalysed by cysteine-S-conjugate beta-lyase: metC; cysteine-S-conjugate beta-lyase: RI196_04565.
* Selenohomocysteine <=> L-Selenomethionine. Selenohomocysteine + 5-Methyltetrahydropteroyltri-L-glutamate <=> L-Selenomethionine + Tetrahydropteroyltri-L-glutamate (R09365, EC 2.1.1.13, 2.1.1.14). Catalysed by 5-methyltetrahydrofolate--homocysteine methyltransferase: metH; 5-methyltetrahydropteroyltriglutamate--homocysteine methyltransferase: metE; methionine synthase / methylenetetrahydrofolate reductase (NADH): RI196_05310.
* L-Selenomethionine <=> Methaneselenol. L-Selenomethionine + H2O <=> Methaneselenol + Ammonia + 2-Oxobutanoate (R04770, EC 4.4.1.1). Catalysed by cystathionine gamma-lyase: RI196_15275.
* L-Selenomethionine <=> Selenomethionyl-tRNA(Met). ATP + L-Selenomethionine + tRNA(Met) <=> AMP + Diphosphate + Selenomethionyl-tRNA(Met) (R04773, EC 6.1.1.10). Catalysed by methionyl-tRNA synthetase: metG (RI196_00215).
* L-Selenocysteine <=> L-Selenocystathionine. O-Succinyl-L-homoserine + L-Selenocysteine <=> L-Selenocystathionine + Succinate (R04946, EC 2.5.1.48). Catalysed by cystathionine gamma-synthase: RI196_05660.
* 2',3'-Cyclic GMP <=> Guanosine 3'-phosphate. 2',3'-Cyclic GMP + H2O <=> Guanosine 3'-phosphate (R05135, EC 3.1.4.16). Catalysed by 2',3'-cyclic-nucleotide 2'-phosphodiesterase / 3'-nucleotidase: RI196_18070; 2',3'-cyclic-nucleotide 2'-phosphodiesterase: RI196_10380.
* Guanosine 3'-phosphate <=> Guanosine. Guanosine 3'-phosphate + H2O <=> Guanosine + Orthophosphate (R02148, EC 3.1.3.6). Catalysed by 2',3'-cyclic-nucleotide 2'-phosphodiesterase / 3'-nucleotidase: RI196_18070; 5'/3'-nucleotidase: surE.
* trans-3-Chloroacrylic acid <=> trans-3-Chloroallyl aldehyde. trans-3-Chloroallyl aldehyde + H2O <=> trans-3-Chloroacrylic acid + 2 H+ (R05237, EC 1.2.1.3). Catalysed by aldehyde dehydrogenase (NAD+): RI196_08415, RI196_08625, RI196_09750, RI196_14795.
* trans-3-Chloroallyl aldehyde <=> trans-3-Chloro-2-propene-1-ol. trans-3-Chloro-2-propene-1-ol + NAD+ <=> trans-3-Chloroallyl aldehyde + NADH + H+ (R05233, EC 1.1.1.1). Catalysed by alcohol dehydrogenase, propanol-preferring: adhP.
* cis-3-Chloroacrylic acid <=> cis-3-Chloroallyl aldehyde. cis-3-Chloroallyl aldehyde + H2O <=> cis-3-Chloroacrylic acid + 2 H+ (R05238, EC 1.2.1.3). Catalysed by aldehyde dehydrogenase (NAD+): RI196_08415, RI196_08625, RI196_09750, RI196_14795.
* cis-3-Chloroallyl aldehyde <=> cis-3-Chloro-2-propene-1-ol. cis-3-Chloro-2-propene-1-ol + NAD+ <=> cis-3-Chloroallyl aldehyde + NADH + H+ (R05234, EC 1.1.1.1). Catalysed by alcohol dehydrogenase, propanol-preferring: adhP.
* Chloroacetic acid <=> Chloroacetaldehyde. Chloroacetaldehyde + NAD+ + H2O <=> Chloroacetic acid + NADH + H+ (R05286, EC 1.2.1.3). Catalysed by aldehyde dehydrogenase (NAD+): RI196_08415, RI196_08625, RI196_09750, RI196_14795.
* Adipyl-CoA <=> 5-Carboxy-2-pentenoyl-CoA. Adipyl-CoA + FAD <=> 5-Carboxy-2-pentenoyl-CoA + FADH2 (R06943, EC 1.3.99.-). Catalysed by acyl-CoA dehydrogenase: RI196_07375, RI196_07400.
* 4-Chlorocatechol <=> 5-Chloro-2-hydroxymuconic semialdehyde. 4-Chlorocatechol + Oxygen <=> 5-Chloro-2-hydroxymuconic semialdehyde (R05406, EC 1.13.11.2). Catalysed by catechol 2,3-dioxygenase: RI196_07890; catechol 2,3-dioxygenase: RI196_01825.
* D-Galactarate <=> 5-Dehydro-4-deoxy-D-glucarate. D-Galactarate <=> 5-Dehydro-4-deoxy-D-glucarate + H2O (R05608, EC 4.2.1.42). Catalysed by galactarate dehydratase: garD (RI196_10090).
* D-Sorbitol <=> Sorbitol 6-phosphate. Protein N(pi)-phospho-L-histidine + D-Sorbitol <=> Protein histidine + Sorbitol 6-phosphate (R05820, EC 2.7.1.198). Catalysed by glucitol/sorbitol PTS system EIIA component: RI196_02535, RI196_17005; glucitol/sorbitol PTS system EIIB component: RI196_02530, RI196_17010; glucitol/sorbitol PTS system EIIC component: RI196_02525, RI196_17015.
* Sorbitol 6-phosphate <=> D-Fructose 6-phosphate. Sorbitol 6-phosphate + NAD+ <=> D-Fructose 6-phosphate + NADH + H+ (R07133, EC 1.1.1.140). Catalysed by sorbitol-6-phosphate 2-dehydrogenase: RI196_17030.
* 1D-chiro-Inositol <=> 1-Keto-D-chiro-inositol. 1D-chiro-Inositol + NAD+ <=> 1-Keto-D-chiro-inositol + NADH + H+ (R09951, EC 1.1.1.369). Catalysed by myo-inositol 2-dehydrogenase / D-chiro-inositol 1-dehydrogenase: iolG.
* scyllo-Inositol <=> 2,4,6/3,5-Pentahydroxycyclohexanone. scyllo-Inositol + NAD+ <=> 2,4,6/3,5-Pentahydroxycyclohexanone + NADH + H+ (R09953, EC 1.1.1.370). Catalysed by scyllo-inositol 2-dehydrogenase (NAD+): iolG (RI196_02220).
* scyllo-Inositol <=> 2,4,6/3,5-Pentahydroxycyclohexanone. scyllo-Inositol + NADP+ <=> 2,4,6/3,5-Pentahydroxycyclohexanone + NADPH + H+ (R09954, EC 1.1.1.-). Catalysed by scyllo-inositol 2-dehydrogenase (NADP+): RI196_07600.
* 2-Furoate <=> 2-Furoyl-CoA. ATP + 2-Furoate + CoA <=> AMP + Diphosphate + 2-Furoyl-CoA (R02986, EC 6.2.1.31). Catalysed by 2-furoate---CoA ligase: RI196_05735.
* 2-Furoyl-CoA <=> S-(5-Hydroxy-2-furoyl)-CoA. 2-Furoyl-CoA + Acceptor + H2O <=> S-(5-Hydroxy-2-furoyl)-CoA + Reduced acceptor (R02987, EC 1.3.99.8). Catalysed by 2-furoyl-CoA dehydrogenase large subunit: RI196_05715; 2-furoyl-CoA dehydrogenase FAD binding subunit: RI196_05725.
* 2-Oxoglutaryl-CoA <=> 2-Oxoglutarate. 2-Oxoglutaryl-CoA + H2O <=> 2-Oxoglutarate + CoA (R10210). Catalysed by 2-oxoglutaroyl-CoA hydrolase: RI196_05740.
* Propan-2-ol <=> Acetone. Propan-2-ol + NAD+ <=> Acetone + NADH + H+ (R10703, EC 1.1.1.-). Catalysed by alcohol dehydrogenase: RI196_08885.
* Propane-1,2-diol <=> Hydroxyacetone. Propane-1,2-diol + NAD+ <=> Hydroxyacetone + NADH + H+ (R10717, EC 1.1.1.6). Catalysed by glycerol dehydrogenase: RI196_14715.
* (S)-2-Aminobutanoate <=> 2-Oxobutanoate. (S)-2-Aminobutanoate + 2-Oxoglutarate <=> 2-Oxobutanoate + L-Glutamate (R10991, EC 2.6.1.42). Catalysed by branched-chain amino acid aminotransferase: RI196_01850.
* Acyl-[acyl-carrier protein] <=> Acyl phosphate. Acyl-[acyl-carrier protein] + Orthophosphate <=> Acyl phosphate + Acyl-carrier protein (R12240, EC 2.3.1.274). Catalysed by phosphate acyltransferase: plsX (RI196_10910).
* Acyl-[acyl-carrier protein] + Malonyl-[acyl-carrier protein] <=> 3-Oxoacyl-[acyl-carrier protein] + CO2 + Acyl-carrier protein (R02768, EC 2.3.1.179). Catalysed by 3-oxoacyl-[acyl-carrier-protein] synthase II: fabF.

## Other genes on the map
* atpB (RI196_17525): F0F1 ATP synthase subunit A [K02108]
* atpF (RI196_17515): F0F1 ATP synthase subunit B [K02109]
* atpE (RI196_17520): F0F1 ATP synthase subunit C [K02110]
* atpA (RI196_17505): F0F1 ATP synthase subunit alpha [K02111; EC 7.1.2.2, 7.2.2.1]
* atpD (RI196_17495): F0F1 ATP synthase subunit beta [K02112; EC 7.1.2.2, 7.2.2.1]
* RI196_17510: F0F1 ATP synthase subunit delta [K02113]
* RI196_17490: F0F1 ATP synthase subunit epsilon [K02114]
* atpG (RI196_17500): ATP synthase F1 subunit gamma [K02115]
* ctaD (RI196_11390): cytochrome c oxidase subunit I [K02274; EC 7.1.1.9]
* RI196_17770: b(o/a)3-type cytochrome-c oxidase subunit 1 [K02274; EC 7.1.1.9]
* coxB (RI196_11395): cytochrome c oxidase subunit II [K02275; EC 7.1.1.9]
* RI196_17775: cytochrome c oxidase subunit II [K02275; EC 7.1.1.9]
* ctaE (RI196_11385): cytochrome c oxidase subunit III [K02276; EC 7.1.1.9]
* ctaF (RI196_11380): cytochrome c oxidase subunit IVB [K02277; EC 7.1.1.9]
* RI196_03090: RbsD/FucU family protein [K02431; EC 5.1.3.29]
* nagB (RI196_01175): glucosamine-6-phosphate deaminase [K02564; EC 3.5.99.6]
* RI196_14210: transglycosylase domain-containing protein [K03693]
* RI196_04405: NAD(P)/FAD-dependent oxidoreductase [K03885; EC 1.6.5.9]
* RI196_04435: NAD(P)/FAD-dependent oxidoreductase [K03885; EC 1.6.5.9]
* RI196_11620: ubiquinol-cytochrome c reductase iron-sulfur subunit [K03886; EC 7.1.1.8]
* RI196_11615: cytochrome b6 [K03887; EC 7.1.1.8]
* RI196_11610: c-type cytochrome [K03888; EC 7.1.1.8]
* RI196_02495: PBP1A family penicillin-binding protein [K05366; EC 2.4.99.28, 3.4.16.4]
* RI196_11490: PBP1A family penicillin-binding protein [K05366; EC 2.4.99.28, 3.4.16.4]
* RI196_00075: serine hydrolase [K07258; EC 3.4.16.4]
* RI196_11975: D-alanyl-D-alanine carboxypeptidase family protein [K07258; EC 3.4.16.4]
* RI196_12070: D-alanyl-D-alanine carboxypeptidase family protein [K07258; EC 3.4.16.4]
* RI196_08325: M15 family metallopeptidase [K07260; EC 3.4.17.14]
* RI196_11235: stage V sporulation protein D [K08384]
* RI196_11240: penicillin-binding protein [K08724]
* RI196_14340: PBP1A family penicillin-binding protein [K12555; EC 2.4.99.28, 3.4.16.4]
* RI196_15195: DoxX family membrane protein [K16937; EC 1.8.5.2]
* RI196_17700: PBP1A family penicillin-binding protein [K21464; EC 2.4.99.28, 3.4.16.4]
* RI196_07110: penicillin-binding protein 2 [K21466]

## Modules complete in this genome
* Valine/isoleucine biosynthesis, pyruvate => valine / 2-oxobutanoate => isoleucine (M00019)
* Serine biosynthesis, glycerate-3P => serine (M00020)
* Cysteine biosynthesis, serine => cysteine (M00021)
* Shikimate pathway, phosphoenolpyruvate + erythrose-4P => chorismate (M00022)
* Riboflavin biosynthesis, plants and bacteria, GTP => riboflavin/FMN/FAD (M00125)
* Histidine biosynthesis, PRPP => histidine (M00026)
* Ornithine biosynthesis, glutamate => ornithine (M00028)
* De novo purine biosynthesis, PRPP + glutamine => IMP (M00048)
* Adenine ribonucleotide biosynthesis, IMP => ADP,ATP (M00049)
* Guanine ribonucleotide biosynthesis, IMP => GDP,GTP (M00050)
* Pyrimidine ribonucleotide biosynthesis, UMP => UDP/UTP,CDP/CTP (M00052)
* Deoxyribonucleotide biosynthesis, ADP/GDP/CDP/UDP => dATP/dGTP/dCTP/dUTP (M00053)
* Methionine salvage pathway (M00034)
* beta-Oxidation, acyl-CoA synthesis (M00086)
* Polyamine biosynthesis, arginine => agmatine => putrescine => spermidine (M00133)
* Citrate cycle, first carbon oxidation, oxaloacetate => 2-oxoglutarate (M00010)
* Citrate cycle, second carbon oxidation, 2-oxoglutarate => oxaloacetate (M00011)
* Glyoxylate cycle (M00012)
* Glycolysis, core module involving three-carbon compounds (M00002)
* Gluconeogenesis, oxaloacetate => fructose-6P (M00003)
* Pentose phosphate pathway (Pentose phosphate cycle) (M00004)
* PRPP biosynthesis, ribose-5P => PRPP (M00005)
* Pentose phosphate pathway, oxidative phase, glucose-6P => ribulose-5P (M00006)
* Glycolysis (Embden-Meyerhof pathway), glucose => pyruvate (M00001)
* NAD biosynthesis, aspartate => quinolinate => NAD (M00115)
* Pantothenate biosynthesis, valine/L-aspartate => pantothenate (M00119)
* Lysine biosynthesis, acetyl-DAP pathway, aspartate => lysine (M00525)
* Pentose phosphate pathway, non-oxidative phase, fructose-6P => ribose-5P (M00007)
* Citrate cycle (TCA cycle, Krebs cycle) (M00009)
* Proline biosynthesis, glutamate => proline (M00015)
* Methionine biosynthesis, aspartate => homoserine => methionine (M00017)
* Threonine biosynthesis, aspartate => homoserine => threonine (M00018)
* Coenzyme A biosynthesis, pantothenate => CoA (M00120)
* Homoprotocatechuate degradation, homoprotocatechuate => 2-oxohept-3-enedioate (M00533)
* Cytochrome bc1 complex respiratory unit (M00151)
* Cytochrome c oxidase, prokaryotes (M00155)
* UDP-Glc biosynthesis, Glc => UDP-Glc (M00549)
* Glycine cleavage system (M00621)
* Cytochrome aa3-600 menaquinol oxidase (M00416)
* Isoleucine biosynthesis, threonine => 2-oxobutanoate => isoleucine (M00570)
* Catechol meta-cleavage, catechol => acetyl-CoA / 4-methylcatechol => propanoyl-CoA (M00569)
* F-type ATPase, prokaryotes and chloroplasts (M00157)
* Phosphate acetyltransferase-acetate kinase pathway, acetyl-CoA => acetate (M00579)
* Leucine biosynthesis, 2-oxoisovalerate => 2-oxoisocaproate (M00432)
* Fatty acid biosynthesis, initiation (M00082)
* Fatty acid biosynthesis, elongation (M00083)
* Pyruvate oxidation, pyruvate => acetyl-CoA (M00307)
* Arginine biosynthesis, ornithine => arginine (M00844)
* Siroheme biosynthesis, glutamyl-tRNA => siroheme (M00846)
* dTDP-L-Rha biosynthesis, Glc-1P => dTDP-L-Rha (M00793)
* Lipoic acid biosynthesis, animals and bacteria, octanoyl-ACP => dihydrolipoyl-H => dihydrolipoyl-E2 (M00883)
* Molybdenum cofactor biosynthesis, GTP => molybdenum cofactor (M00880)
* Heme biosynthesis, bacteria, glutamyl-tRNA => coproporphyrin III => heme (M00926)
* UDP-GlcNAc biosynthesis, prokaryotes, Fru-6P => UDP-GlcNAc (M00909)
* Pyridoxal phosphate biosynthesis, R5P + glyceraldehyde-3P + glutamine => pyridoxal-P (M00916)
* Thiamine salvage pathway, HMP/HET => TMP (M00899)
* Thiamine biosynthesis, prokaryotes, AIR (+ DXP/glycine) => TMP/TPP (M00895)
* UDP-MurNAc biosynthesis, Fru-6P => UDP-MurNAc (M00995)
* UDP-ManNAcA biosynthesis, UDP-GlcNAc => UDP-ManNAcA (M01014)
* Methylcitrate cycle (M00982)

## Related pathways
* Glycolysis / Gluconeogenesis; Citrate cycle (TCA cycle); Pentose phosphate pathway; Pentose and glucuronate interconversions; Fructose and mannose metabolism; Galactose metabolism; Ascorbate and aldarate metabolism; Fatty acid biosynthesis; Fatty acid degradation; Ubiquinone and other terpenoid-quinone biosynthesis; Oxidative phosphorylation; Arginine biosynthesis; Purine metabolism; Pyrimidine metabolism; Alanine, aspartate and glutamate metabolism; Glycine, serine and threonine metabolism; Monobactam biosynthesis; Cysteine and methionine metabolism; Valine, leucine and isoleucine degradation; Valine, leucine and isoleucine biosynthesis; Lysine biosynthesis; Lysine degradation; Arginine and proline metabolism; Carbapenem biosynthesis; Histidine metabolism; Tyrosine metabolism; Phenylalanine metabolism; Benzoate degradation; Furfural degradation; Tryptophan metabolism; Phenylalanine, tyrosine and tryptophan biosynthesis; Novobiocin biosynthesis; beta-Alanine metabolism; Taurine and hypotaurine metabolism; Selenocompound metabolism; Cyanoamino acid metabolism; D-Amino acid metabolism; Glutathione metabolism; Starch and sucrose metabolism; Amino sugar and nucleotide sugar metabolism; Streptomycin biosynthesis; Polyketide sugar unit biosynthesis; Acarbose and validamycin biosynthesis; Lipopolysaccharide biosynthesis; O-Antigen nucleotide sugar biosynthesis; O-Antigen repeat unit biosynthesis; Exopolysaccharide biosynthesis; Peptidoglycan biosynthesis; Teichoic acid biosynthesis; Glycerolipid metabolism; Inositol phosphate metabolism; Glycerophospholipid metabolism; alpha-Linolenic acid metabolism; Pyruvate metabolism; Dioxin degradation; Xylene degradation; Chloroalkane and chloroalkene degradation; Naphthalene degradation; Aminobenzoate degradation; Glyoxylate and dicarboxylate metabolism; Propanoate metabolism; Styrene degradation; Butanoate metabolism; C5-Branched dibasic acid metabolism; One carbon pool by folate; Methane metabolism; Carbon fixation by Calvin cycle; Other carbon fixation pathways; Thiamine metabolism; Riboflavin metabolism; Vitamin B6 metabolism; Nicotinate and nicotinamide metabolism; Pantothenate and CoA biosynthesis; Biotin metabolism; Lipoic acid metabolism; Folate biosynthesis; Atrazine degradation; Porphyrin metabolism; Terpenoid backbone biosynthesis; Pinene, camphor and geraniol degradation; Nitrogen metabolism; Sulfur metabolism; Biosynthesis of various plant secondary metabolites
